# Teichoic acid biosynthesis - Lactococcus lactis subsp. cremoris NZ9000
KEGG pathway lln00552
Organism: Lactococcus lactis subsp. cremoris NZ9000 (Prokaryotes > Bacteria > Bacilli > Lactococcus)
The steps and any description are KEGG's general ones. This genome's genes are matched to them by orthology.
Class: Metabolism > Glycan biosynthesis and metabolism

Reactions
- di-trans,poly-cis-Undecaprenyl diphosphate => di-trans,poly-cis-Undecaprenyl phosphate. di-trans,poly-cis-Undecaprenyl diphosphate + H2O <=> di-trans,poly-cis-Undecaprenyl phosphate + Orthophosphate (R05627, EC 3.6.1.27). Catalysed by undecaprenyl-diphosphatase: LLNZ_12795.
- D-Alanine + (DAG)1 (Glc)2 (GlcNAc)1 (Gro)2 (*)1 (P)2 => (Ala)1 (DAG)1 (Glc)2 (GlcNAc)1 (Gro)2 (*)1 (P)2. ATP + D-Alanine + G13185 <=> AMP + Diphosphate + G13186 (R12812, EC 6.1.1.13). Catalysed by D-alanine--poly(phosphoribitol) ligase subunit 1: LLNZ_06280; membrane protein involved in D-alanine export: LLNZ_06285; D-alanine transfer protein: LLNZ_06295; D-alanine--poly(phosphoribitol) ligase subunit 2: LLNZ_06290.
- D-Alanine + (DAG)1 (Gal)2 (Glc)1 (Gro)2 (*)1 (P)2 => (Ala)1 (DAG)1 (Gal)2 (Glc)1 (Gro)2 (*)1 (P)2. ATP + D-Alanine + G13192 <=> AMP + Diphosphate + G13193 (R12904, EC 6.1.1.13). Catalysed by D-alanine--poly(phosphoribitol) ligase subunit 1: LLNZ_06280; membrane protein involved in D-alanine export: LLNZ_06285; D-alanine transfer protein: LLNZ_06295; D-alanine--poly(phosphoribitol) ligase subunit 2: LLNZ_06290.
- UDP-N-acetyl-D-glucosamine + di-trans,poly-cis-Undecaprenyl phosphate => N-Acetyl-alpha-D-glucosaminyl-diphospho-ditrans,octacis-undecaprenol. UDP-N-acetyl-D-glucosamine + di-trans,poly-cis-Undecaprenyl phosphate <=> N-Acetyl-alpha-D-glucosaminyl-diphospho-ditrans,octacis-undecaprenol + UMP (R12859, EC 2.7.8.33). Catalysed by UDP-GlcNAc:undecaprenyl-phosphate/decaprenyl-phosphate GlcNAc-1-phosphate transferase: LLNZ_10205.
- CDP-glycerol + 4-O-[(2R)-1-Glycerophospho]-N-acetyl-beta-D-mannosaminyl-(1->4)-N-acetyl-alpha-D-glucosaminyl-diphospho-ditrans,octacis-undecaprenol => PolyGroP-WTA. n CDP-glycerol + 4-O-[(2R)-1-Glycerophospho]-N-acetyl-beta-D-mannosaminyl-(1->4)-N-acetyl-alpha-D-glucosaminyl-diphospho-ditrans,octacis-undecaprenol <=> n CMP + PolyGroP-WTA (R12861, EC 2.7.8.12). Catalysed by CDP-glycerol glycerophosphotransferase: LLNZ_08250.
- D-Alanine + alpha-Glycosylated WTA => (Ala)1 (Glc)1 (GlcNAc)1 (Gro)2 (ManNAc)1 (*)1 (P)2 (PP-Und)1. ATP + D-Alanine + alpha-Glycosylated WTA <=> AMP + Diphosphate + G13180 (R12863, EC 6.1.1.13). Catalysed by D-alanine--poly(phosphoribitol) ligase subunit 1: LLNZ_06280; membrane protein involved in D-alanine export: LLNZ_06285; D-alanine transfer protein: LLNZ_06295; D-alanine--poly(phosphoribitol) ligase subunit 2: LLNZ_06290.
- D-Alanine + beta-Glycosylated WTA => (Ala)1 (Glc)1 (GlcNAc)1 (Gro)1 (ManNAc)1 (Rib-ol)2 (*)1 (P)3 (PP-Und)1. ATP + D-Alanine + beta-Glycosylated WTA <=> AMP + Diphosphate + G13171 (R12867, EC 6.1.1.13). Catalysed by D-alanine--poly(phosphoribitol) ligase subunit 1: LLNZ_06280; membrane protein involved in D-alanine export: LLNZ_06285; D-alanine transfer protein: LLNZ_06295; D-alanine--poly(phosphoribitol) ligase subunit 2: LLNZ_06290.
- D-Alanine + alpha-O-GlcNAcylated WTA => (Ala)1 (GlcNAc)2 (Gro)2 (ManNAc)1 (Rib-ol)1 (*)1 (P)3 (PP-Und)1. ATP + D-Alanine + alpha-O-GlcNAcylated WTA <=> AMP + Diphosphate + G13175 (R12871, EC 6.1.1.13). Catalysed by D-alanine--poly(phosphoribitol) ligase subunit 1: LLNZ_06280; membrane protein involved in D-alanine export: LLNZ_06285; D-alanine transfer protein: LLNZ_06295; D-alanine--poly(phosphoribitol) ligase subunit 2: LLNZ_06290.
- D-Alanine + beta-O-GlcNAcylated WTA => (Ala)1 (GlcNAc)2 (Gro)2 (ManNAc)1 (Rib-ol)1 (*)1 (P)3 (PP-Und)1. ATP + D-Alanine + beta-O-GlcNAcylated WTA <=> AMP + Diphosphate + G13177 (R12873, EC 6.1.1.13). Catalysed by D-alanine--poly(phosphoribitol) ligase subunit 1: LLNZ_06280; membrane protein involved in D-alanine export: LLNZ_06285; D-alanine transfer protein: LLNZ_06295; D-alanine--poly(phosphoribitol) ligase subunit 2: LLNZ_06290.
- D-Alanine + (GlcNAc)2 (Gro)2 (ManNAc)1 (Rib-ol)1 (*)1 (P)3 (PP-Und)1 => (Ala)1 (GlcNAc)2 (Gro)2 (ManNAc)1 (Rib-ol)1 (*)1 (P)3 (PP-Und)1. ATP + D-Alanine + G13178 <=> AMP + Diphosphate + G13179 (R12875, EC 6.1.1.13). Catalysed by D-alanine--poly(phosphoribitol) ligase subunit 1: LLNZ_06280; membrane protein involved in D-alanine export: LLNZ_06285; D-alanine transfer protein: LLNZ_06295; D-alanine--poly(phosphoribitol) ligase subunit 2: LLNZ_06290.
- Phosphatidylglycerol + Glc2-DAG => GroP-Glc2DAG. Phosphatidylglycerol + Glc2-DAG <=> 1,2-Diacyl-sn-glycerol + GroP-Glc2DAG (R12900, EC 2.7.8.20). Catalysed by lipoteichoic acid synthase: LLNZ_09045.
- Phosphatidylglycerol + GroP-Glc2DAG => Polyglycerolphosphate lipoteichoic acid. n Phosphatidylglycerol + GroP-Glc2DAG <=> n 1,2-Diacyl-sn-glycerol + Polyglycerolphosphate lipoteichoic acid (R12901). Catalysed by lipoteichoic acid synthase: LLNZ_09045.
- UDP-D-glucose + 1,2-Diacyl-sn-glycerol => alpha-Glc-DAG. UDP-D-glucose + 1,2-Diacyl-sn-glycerol <=> UDP + alpha-Glc-DAG (R12902, EC 2.4.1.337). Catalysed by 1,2-diacylglycerol 3-alpha-glucosyltransferase: LLNZ_12515.
- Phosphatidylglycerol + GroP-Gal-Glc-DAG => Polyglycerolphosphate lipoteichoic acid. n Phosphatidylglycerol + GroP-Gal-Glc-DAG <=> n 1,2-Diacyl-sn-glycerol + Polyglycerolphosphate lipoteichoic acid (R12813). Catalysed by lipoteichoic acid synthase: LLNZ_09045.

Other genes on the map
- LLNZ_02385: transcription regulator [K01005; EC 2.7.8.-]
- LLNZ_03815: cell envelope-related transcriptional attenuator [K01005; EC 2.7.8.-]
